One subsystem of KBase model GCF_000447675.1, a genome-scale metabolic model of Treponema pedis str. T A4: 13 reactions and 2 genes.
The model file names no subsystems; reactions are grouped by the subsystem or pathway that their identifiers have in BiGG, VMH, KEGG or MetaCyc, so a group may be only a fragment of its pathway.

- S-Adenosyl-L-methionine + 2-Octaprenyl-6-methoxy-1,4-benzoquinone -> S-Adenosyl-homocysteine + H+ + 2-Octaprenyl-3-methyl-6-methoxy-1,4-benzoquinone in the cytosol. rxn03397_c0 (EC 2.1.1.201), encoded by ubiE. KEGG R04990.
- NADPH + O2 + H+ + 2-Octaprenyl-3-methyl-6-methoxy-1,4-benzoquinone -> H2O + NADP + 2-Octaprenyl-3-methyl-5-hydroxy-6-methoxy-1,4-benzoquinone in the cytosol. 2-Octaprenyl-3-methyl-6-methoxy-1,4-benzoquinone ,NADPH2:oxygen oxidoreductase (EC 1.14.13.-), no gene assigned. KEGG R06146.
- S-Adenosyl-L-methionine + 2-Octaprenyl-3-methyl-5-hydroxy-6-methoxy-1,4-benzoquinone -> S-Adenosyl-homocysteine + H+ + Ubiquinone-8 in the cytosol. 3-demethylubiquinone-9 3-o-methyltransferase (EC 2.1.1.64), no gene assigned. KEGG R05614.
- 2-Oxoglutarate + L-Tyrosine <-> L-Glutamate + p-hydroxyphenylpyruvate in the cytosol. L-Tyrosine:2-oxoglutarate aminotransferase (EC 2.6.1.1, 2.6.1.5, 2.6.1.57), encoded by TPE_RS09180. KEGG R00734.
- S-Adenosyl-L-methionine + Demethylphylloquinone -> S-Adenosyl-homocysteine + H+ + Vitamin K1 in the cytosol. rxn04674 (EC 2.1.1.163), encoded by ubiE. KEGG R06859.
- 4-Hydroxybenzoate + Farnesylfarnesylgeraniol -> PPi + H+ + 3-Octaprenyl-4-hydroxybenzoate in the cytosol. all-trans-octaprenyl-diphosphate:4-hydroxybenzoate 3-octaprenyltransferase (EC 2.5.1.-, 2.5.1.39), no gene assigned. KEGG R05615.
- H+ + 3-Octaprenyl-4-hydroxybenzoate -> CO2 + 2-Octaprenylphenol in the cytosol. 3-octaprenyl-4-hydroxybenzoate carboxy-lyase (EC 4.1.1.-), no gene assigned. KEGG R04986.
- NADPH + O2 + H+ + 2-Octaprenylphenol -> H2O + NADP + 2-Octaprenyl-6-hydroxyphenol in the cytosol. rxn03394 (EC 1.14.13.-), no gene assigned. KEGG R04987.
- S-Adenosyl-L-methionine + 2-Octaprenyl-6-hydroxyphenol -> S-Adenosyl-homocysteine + H+ + 2-Octaprenyl-6-methoxyphenol in the cytosol. S-adenosyl-L-methionine:3-(all-trans-octaprenyl)benzene-1,2-diol 2-O-methyltransferase (EC 2.1.1.222), no gene assigned. KEGG R04988.
- Chorismate -> Isochorismate in the cytosol. Chorismate hydroxymutase (EC 5.4.4.2, 5.4.99.6), no gene assigned. KEGG R01717.
- SHCHC -> H2O + Succinylbenzoate in the cytosol. (1R,6R)-6-hydroxy-2-succinylcyclohexa-2,4-diene-1-carboxylate hydrolyase (2-succinylbenzoate-forming) (EC 4.2.1.113), no gene assigned. KEGG R04031.
- ATP + CoA + Succinylbenzoate -> PPi + AMP + H+ + Succinylbenzoyl-CoA in the cytosol. O-Succinylbenzoate:CoA ligase (AMP-forming) (EC 6.2.1.26), no gene assigned. KEGG R04030.
- Succinylbenzoyl-CoA -> CoA + 1-4-Dihydroxy-2-naphthoate in the cytosol. O-Succinylbenzoyl-CoA 1,4-dihydroxy-2-naphthoate-lyase (EC 4.1.3.36), no gene assigned. KEGG R04150.

Subsystem: Ubiquinone and other terpenoid-quinone biosynthesis